MAG1 (Sahak212/metabolic_models): L-dopa degradation II (bacterial)
Organism: an organism or community that the file does not name
3 reactions and 2 genes.

1. L-Tryptophan decarboxy-lyase (rxn00484_c0), EC 4.1.1.28, 4.1.1.105
   H+ + L-Tryptophan => CO2 + Tryptamine  (cytosol)
   Genes: gnl_Prokka_MAG1_2_1614617_1613535

2. L-tyrosine carboxy-lyase (tyramine-forming) (rxn00529_c0), EC 4.1.1.28, 4.1.1.25
   H+ + L-Tyrosine => CO2 + Tyramine  (cytosol)
   Genes: gnl_Prokka_MAG1_2_1614623_1613535

3. 3,4-Dihydroxy-L-phenylalanine carboxy-lyase (rxn01499_c0), EC 4.1.1.28, 4.1.1.25
   H+ + L-Dopa => CO2 + Dopamine  (cytosol)
   Genes: gnl_Prokka_MAG1_2_1614623_1613535

Genes: gnl_Prokka_MAG1_2_1614617_1613535, gnl_Prokka_MAG1_2_1614623_1613535